A KEGG organism pathway
Organism: Micromonospora sp. B006 (Prokaryotes > Bacteria > Actinomycetota > Micromonospora)
The steps and any description are KEGG's general ones. This genome's genes are matched to them by orthology.

## Reaction sequence 1
Step 1: D-Glyceraldehyde 3-phosphate + Pyruvate <=> 1-Deoxy-D-xylulose 5-phosphate. Pyruvate + D-Glyceraldehyde 3-phosphate <=> 1-Deoxy-D-xylulose 5-phosphate + CO2 (R05636, EC 2.2.1.7). Catalysed by 1-deoxy-D-xylulose-5-phosphate synthase: MicB006_1631.
Step 2: 1-Deoxy-D-xylulose 5-phosphate => 2-C-Methyl-D-erythritol 4-phosphate. 2-C-Methyl-D-erythritol 4-phosphate + NADP+ <=> 1-Deoxy-D-xylulose 5-phosphate + NADPH + H+ (R05688, EC 1.1.1.267). Catalysed by 1-deoxy-D-xylulose-5-phosphate reductoisomerase: MicB006_1449.
Step 3: 2-C-Methyl-D-erythritol 4-phosphate => 4-(Cytidine 5'-diphospho)-2-C-methyl-D-erythritol. 2-C-Methyl-D-erythritol 4-phosphate + CTP <=> 4-(Cytidine 5'-diphospho)-2-C-methyl-D-erythritol + Diphosphate (R05633, EC 2.7.7.60). Catalysed by 2-C-methyl-D-erythritol 4-phosphate cytidylyltransferase: MicB006_1880.
Step 4: 4-(Cytidine 5'-diphospho)-2-C-methyl-D-erythritol => 2-Phospho-4-(cytidine 5'-diphospho)-2-C-methyl-D-erythritol. 4-(Cytidine 5'-diphospho)-2-C-methyl-D-erythritol + ATP <=> 2-Phospho-4-(cytidine 5'-diphospho)-2-C-methyl-D-erythritol + ADP (R05634, EC 2.7.1.148). Catalysed by 4-diphosphocytidyl-2-C-methyl-D-erythritol kinase: MicB006_0778.
Step 5: 2-Phospho-4-(cytidine 5'-diphospho)-2-C-methyl-D-erythritol => 2-C-Methyl-D-erythritol 2,4-cyclodiphosphate. 2-Phospho-4-(cytidine 5'-diphospho)-2-C-methyl-D-erythritol <=> 2-C-Methyl-D-erythritol 2,4-cyclodiphosphate + CMP (R05637, EC 4.6.1.12). Catalysed by 2-C-methyl-D-erythritol 2,4-cyclodiphosphate synthase: MicB006_1879.
Step 6: 2-C-Methyl-D-erythritol 2,4-cyclodiphosphate => 1-Hydroxy-2-methyl-2-butenyl 4-diphosphate. 2-C-Methyl-D-erythritol 2,4-cyclodiphosphate + 2 Reduced ferredoxin <=> 1-Hydroxy-2-methyl-2-butenyl 4-diphosphate + H2O + 2 Oxidized ferredoxin (R08689, EC 1.17.7.1). Catalysed by (E)-4-hydroxy-3-methylbut-2-enyl-diphosphate synthase: MicB006_1451. Alternatively: 1-Hydroxy-2-methyl-2-butenyl 4-diphosphate + H2O + Oxidized flavodoxin <=> 2-C-Methyl-D-erythritol 2,4-cyclodiphosphate + Reduced flavodoxin (R10859, EC 1.17.7.3). Catalysed by (E)-4-hydroxy-3-methylbut-2-enyl-diphosphate synthase: MicB006_1451.
Step 7: 1-Hydroxy-2-methyl-2-butenyl 4-diphosphate => Isopentenyl diphosphate. 1-Hydroxy-2-methyl-2-butenyl 4-diphosphate + 2 Reduced ferredoxin + 2 H+ <=> Isopentenyl diphosphate + 2 Oxidized ferredoxin + H2O (R05884, EC 1.17.7.4). Catalysed by 4-hydroxy-3-methylbut-2-en-1-yl diphosphate reductase: MicB006_0914.
Step 8: Isopentenyl diphosphate <=> Dimethylallyl diphosphate (R01123, EC 5.3.3.2). Catalysed by isopentenyl-diphosphate Delta-isomerase: MicB006_0243, MicB006_2917.

## Reaction sequence 2
Step 1: Acetyl-CoA <=> Acetoacetyl-CoA. 2 Acetyl-CoA <=> CoA + Acetoacetyl-CoA (R00238, EC 2.3.1.16, 2.3.1.9). Catalysed by acetyl-CoA C-acetyltransferase: MicB006_0960, MicB006_5205, MicB006_5684, MicB006_5686, MicB006_0198, MicB006_4117.
Step 2: Acetoacetyl-CoA + Acetyl-CoA => (S)-3-Hydroxy-3-methylglutaryl-CoA. (S)-3-Hydroxy-3-methylglutaryl-CoA + CoA <=> Acetyl-CoA + H2O + Acetoacetyl-CoA (R01978, EC 2.3.3.10). Catalysed by hydroxymethylglutaryl-CoA synthase: MicB006_2915.
Step 3: (S)-3-Hydroxy-3-methylglutaryl-CoA => (R)-Mevalonate. (R)-Mevalonate + CoA + 2 NADP+ <=> (S)-3-Hydroxy-3-methylglutaryl-CoA + 2 NADPH + 2 H+ (R02082, EC 1.1.1.34). Catalysed by hydroxymethylglutaryl-CoA reductase (NADPH): MicB006_2916.
Step 4: (R)-Mevalonate => (R)-5-Phosphomevalonate. ATP + (R)-Mevalonate <=> ADP + (R)-5-Phosphomevalonate (R02245, EC 2.7.1.36). Catalysed by mevalonate kinase: MicB006_2920.
Step 5: (R)-5-Phosphomevalonate => (R)-5-Diphosphomevalonate. ATP + (R)-5-Phosphomevalonate <=> ADP + (R)-5-Diphosphomevalonate (R03245, EC 2.7.4.2). Catalysed by phosphomevalonate kinase: MicB006_2918.
Step 6: (R)-5-Diphosphomevalonate => Isopentenyl diphosphate. ATP + (R)-5-Diphosphomevalonate <=> ADP + Orthophosphate + Isopentenyl diphosphate + CO2 (R01121, EC 4.1.1.33). Catalysed by diphosphomevalonate decarboxylase: MicB006_2919.
Step 7: Isopentenyl diphosphate <=> Dimethylallyl diphosphate. Reaction R01123 (MicB006_0243, MicB006_2917), as in step 8 of reaction sequence 1.

## Reaction sequence 3
Step 1: Dimethylallyl diphosphate + Isopentenyl diphosphate => Geranyl diphosphate. Dimethylallyl diphosphate + Isopentenyl diphosphate <=> Diphosphate + Geranyl diphosphate (R01658, EC 2.5.1.1). Catalysed by geranylgeranyl diphosphate synthase, type I: MicB006_3505, MicB006_0245, MicB006_2814, MicB006_2921, MicB006_3797; geranylgeranyl diphosphate synthase, type II: MicB006_5787.
Step 2: Geranyl diphosphate + Isopentenyl diphosphate => trans,trans-Farnesyl diphosphate. Geranyl diphosphate + Isopentenyl diphosphate <=> Diphosphate + trans,trans-Farnesyl diphosphate (R02003, EC 2.5.1.10). Catalysed by geranylgeranyl diphosphate synthase, type I: MicB006_3505, MicB006_0245, MicB006_2814, MicB006_2921, MicB006_3797; geranylgeranyl diphosphate synthase, type II: MicB006_5787.
Step 3: trans,trans-Farnesyl diphosphate + Isopentenyl diphosphate => Geranylgeranyl diphosphate. trans,trans-Farnesyl diphosphate + Isopentenyl diphosphate <=> Diphosphate + Geranylgeranyl diphosphate (R02061, EC 2.5.1.29). Catalysed by geranylgeranyl diphosphate synthase, type I: MicB006_3505, MicB006_0245, MicB006_2814, MicB006_2921, MicB006_3797; geranylgeranyl diphosphate synthase, type II: MicB006_5787.

## Further reactions
* trans-Anhydromevalonate 5-phosphate => Isopentenyl phosphate. trans-Anhydromevalonate 5-phosphate <=> Isopentenyl phosphate + CO2 (R12895, EC 4.1.1.126). Catalysed by flavin prenyltransferase: MicB006_0357.
* Geranyl diphosphate + Isopentenyl diphosphate => 2-cis,6-trans-Farnesyl diphosphate. Geranyl diphosphate + Isopentenyl diphosphate <=> 2-cis,6-trans-Farnesyl diphosphate + Diphosphate (R08528, EC 2.5.1.68). Catalysed by short-chain Z-isoprenyl diphosphate synthase: MicB006_0895.
* 2-cis,6-trans-Farnesyl diphosphate => trans,polycis-Polyprenyl diphosphate. 2-cis,6-trans-Farnesyl diphosphate + n Isopentenyl diphosphate <=> n Diphosphate + trans,polycis-Polyprenyl diphosphate (R09731, EC 2.5.1.88). Catalysed by trans,polycis-polyprenyl diphosphate synthase: MicB006_3858.
* 1-Hydroxy-2-methyl-2-butenyl 4-diphosphate => Dimethylallyl diphosphate. Dimethylallyl diphosphate + 2 Oxidized ferredoxin + H2O <=> 1-Hydroxy-2-methyl-2-butenyl 4-diphosphate + 2 Reduced ferredoxin + 2 H+ (R08210, EC 1.17.7.4). Catalysed by 4-hydroxy-3-methylbut-2-en-1-yl diphosphate reductase: MicB006_0914.

This pathway is Terpenoid backbone biosynthesis - Micromonospora sp. B006.
KEGG pathway micb00900
Class: Metabolism > Metabolism of terpenoids and polyketides

## Modules complete in this genome
* C10-C20 isoprenoid biosynthesis, bacteria (M00364)
* C10-C20 isoprenoid biosynthesis, archaea (M00365)
* C5 isoprenoid biosynthesis, mevalonate pathway (M00095)
* C5 isoprenoid biosynthesis, non-mevalonate pathway (M00096)
